Starch and sucrose metabolism in Klebsiella pneumoniae subsp pneumoniae ST258 K28BO
Subsystem of AGORA2 Klebsiella pneumoniae subsp pneumoniae ST258 K28BO, a genome-scale metabolic model of Klebsiella pneumoniae subsp pneumoniae ST258 K28BO, version 2.01. It holds 25 reactions and 33 genes.
Reactions are grouped by the subsystem they have in other AGORA2 strains.

- cellobiose + H2O → 2 D-glucose in the cytoplasm. 1,4-beta-D-Glucan glucohydrolase (EC 3.2.1.21), encoded by BN427_RS20805 or BN427_RS15940 or WP_002912825.1 or BN427_RS22930 or WP_004231683.1 or BN427_RS04350.
- H2O + alpha-Methyl-D-glucoside ⇌ D-glucose + methanol in the cytoplasm. beta-glucosidase (methyl-alpha-D-glucoside) (EC 3.2.1.21), encoded by WP_002912825.1 or BN427_RS22930 or WP_004231683.1 or BN427_RS15940 or BN427_RS20805.
- H2O + beta-Methylglucoside ⇌ D-glucose + methanol in the cytoplasm. beta-glucosidase (EC 3.2.1.21), encoded by BN427_RS15940 or BN427_RS20805 or WP_002912825.1 or WP_004231683.1 or BN427_RS22930.
- 2 Sucrose ⇌ 1F-beta-D-Fructosylsucrose + D-glucose in the cytoplasm. Sucrose:sucrose 1F-beta-D-fructosyltransferase, encoded by WP_004232986.1 or BN427_RS14155.
- H2O + Sucrose 6-phosphate → D-Fructose + D-Glucose 6-phosphate in the cytoplasm. beta-fructofuranosidase (EC 3.2.1.26), no gene assigned.
- D-Glucose 6-phosphate + UDPglucose → H+ + alpha,alpha-Trehalose 6-phosphate + UDP in the cytoplasm. alpha,alpha-trehalose-phosphate synthase (UDP-forming) (EC 2.4.1.15), encoded by BN427_RS02345.
- H2O + alpha,alpha-Trehalose 6-phosphate → D-Glucose 6-phosphate + D-glucose in the cytoplasm. trehalose-6-phosphate hydrolase (EC 3.2.1.93), encoded by BN427_RS25015.
- H2O + alpha,alpha-Trehalose 6-phosphate → phosphate + Trehalose in the cytoplasm. trehalose-phosphatase (EC 3.1.3.12), encoded by BN427_RS02340.
- Trehalose ⇌ Maltose in the cytoplasm. maltose trehalose isomerase (EC 5.4.99.16), encoded by BN427_RS21525.
- Maltose + maltotriose → D-glucose + Maltotetraose in the cytoplasm. Amylomaltase (maltotriose) (EC 2.4.1.25), encoded by BN427_RS23455.
- Maltose + Maltotetraose → D-glucose + maltopentaose in the cytoplasm. Amylomaltase (maltotetraose) (EC 2.4.1.25), encoded by BN427_RS23455.
- Maltose + maltopentaose → D-glucose + Maltohexaose in the cytoplasm. Amylomaltase (maltopentaose) (EC 2.4.1.25), encoded by BN427_RS23455.
- Maltose + Maltohexaose → D-glucose + maltoheptaose in the cytoplasm. Amylomaltase (maltohexaose) (EC 2.4.1.25), encoded by BN427_RS23455.
- maltoheptaose + phosphate ⇌ D-Glucose 1-phosphate + Maltohexaose in the cytoplasm. Maltodextrin phosphorylase (maltoheptaose) (EC 2.4.1.1), encoded by WP_004151407.1 or BN427_RS23450.
- 3-Phospho-D-glyceroyl phosphate + D-Glucose 1-phosphate → 3-Phospho-D-glycerate + Alpha-D-Glucose 1,6-bisphosphate in the cytoplasm. 3 phospho D glyceroyl phosphate alpha D glucose 1 phosphate 6 phosphotransferase, encoded by BN427_RS07220 or BN427_RS07070.
- 2 D-Glucose 1-phosphate + H+ → Alpha-D-Glucose 1,6-bisphosphate + D-glucose in the cytoplasm. D Glucose 1 phosphate D glucose 1 phosphate 6 phosphotransferase irreversible, encoded by WP_002921921.1.
- maltopentaose + phosphate ⇌ D-Glucose 1-phosphate + Maltotetraose in the cytoplasm. Maltodextrin phosphorylase (maltopentaose) (EC 2.4.1.1), encoded by BN427_RS23450 or WP_004151407.1.
- Maltohexaose + phosphate ⇌ D-Glucose 1-phosphate + maltopentaose in the cytoplasm. Maltodextrin phosphorylase (maltohexaose) (EC 2.4.1.1), encoded by BN427_RS23450 or WP_004151407.1.
- H2O + Maltose → 2 D-glucose in the cytoplasm. Alpha-Glucosidase (EC 3.2.1.20), encoded by WP_002895882.1 or BN427_RS05870 or WP_002890351.1 or BN427_RS17920.
- Acetyl-CoA + Maltose ⇌ Acetyl-maltose + CoA in the cytoplasm. maltose O-acetyltransferase (EC 2.3.1.79), encoded by BN427_RS03890 or WP_002892030.1.
- H2O + Trehalose → 2 D-glucose in the cytoplasm. Alpha, Alpha-Trehalase (EC 3.2.1.28), encoded by BN427_RS02790 or BN427_RS18545.
- ADP alpha-D-glucoside(2-) → ADP + Glycogen + H+ in the cytoplasm. glycogen synthase (ADPGlc) (EC 2.4.1.21), encoded by BN427_RS23415.
- Glycogen + phosphate → D-Glucose 1-phosphate in the cytoplasm. glycogen phosphorylase, encoded by WP_004151407.1 or BN427_RS23450 or WP_002920561.1 or BN427_RS23420.
- H2O + Maltose 6-phosphate → D-Glucose 6-phosphate + D-glucose in the cytoplasm. maltose-6-phosphate hydrolase (EC 3.2.1.122), encoded by BN427_RS03305 or BN427_RS04920 or BN427_RS25370.
- H2O + UDPglucose → D-Glucose 1-phosphate + 2 H+ + UMP in the cytoplasm. UDPglucose Pyrophosphohydrolase (EC 3.6.1.45, 3.6.1.8, 3.6.1.9), encoded by BN427_RS03780.